# Metabolic pathways - Massilia antarctica (part 1 of 9)
KEGG pathway manc01100
Organism: Massilia antarctica (Prokaryotes > Bacteria > Betaproteobacteria > Massilia)
Projected from a reference pathway through KEGG orthologs, so not all of it need apply to this organism.
Class: Pathway map

[Tetrahydrofolate biosynthesis, GTP => THF (module M00126, complete in this genome)]
Step 1: GTP <=> Formamidopyrimidine nucleoside triphosphate. GTP + H2O <=> Formamidopyrimidine nucleoside triphosphate (R00428, EC 3.5.4.16). Catalysed by GTP cyclohydrolase IA: IV454_11975; GTP cyclohydrolase IB: IV454_06505.
Step 2: Formamidopyrimidine nucleoside triphosphate <=> 2,5-Diaminopyrimidine nucleoside triphosphate. Formamidopyrimidine nucleoside triphosphate + H2O <=> 2,5-Diaminopyrimidine nucleoside triphosphate + Formate (R05046, EC 3.5.4.16). Catalysed by GTP cyclohydrolase IA: IV454_11975; GTP cyclohydrolase IB: IV454_06505.
Step 3: 2,5-Diaminopyrimidine nucleoside triphosphate <=> 2,5-Diamino-6-(5'-triphosphoryl-3',4'-trihydroxy-2'-oxopentyl)-amino-4-oxopyrimidine (R05048, EC 3.5.4.16). Catalysed by GTP cyclohydrolase IA: IV454_11975; GTP cyclohydrolase IB: IV454_06505.
Step 4: 2,5-Diamino-6-(5'-triphosphoryl-3',4'-trihydroxy-2'-oxopentyl)-amino-4-oxopyrimidine <=> 7,8-Dihydroneopterin 3'-triphosphate. 7,8-Dihydroneopterin 3'-triphosphate + H2O <=> 2,5-Diamino-6-(5'-triphosphoryl-3',4'-trihydroxy-2'-oxopentyl)-amino-4-oxopyrimidine (R04639, EC 3.5.4.16). Catalysed by GTP cyclohydrolase IA: IV454_11975; GTP cyclohydrolase IB: IV454_06505.
Step 5: 7,8-Dihydroneopterin 3'-triphosphate <=> Dihydroneopterin phosphate. 7,8-Dihydroneopterin 3'-triphosphate + H2O <=> Dihydroneopterin phosphate + Diphosphate (R04638, EC 3.6.1.67). Catalysed by dihydroneopterin triphosphate diphosphatase: nudB (IV454_11155).
Step 6: Dihydroneopterin phosphate <=> 7,8-Dihydroneopterin. Reaction R04621. No gene is listed for this step.
* Alternative to steps 5-6: 7,8-Dihydroneopterin 3'-triphosphate <=> 7,8-Dihydroneopterin. 7,8-Dihydroneopterin 3'-triphosphate + 3 H2O <=> 7,8-Dihydroneopterin + 3 Orthophosphate (R04620, EC 3.1.3.1). Catalysed by alkaline phosphatase: IV454_03325, IV454_03330; alkaline phosphatase D: family.
Step 7: 7,8-Dihydroneopterin <=> 6-(Hydroxymethyl)-7,8-dihydropterin. 7,8-Dihydroneopterin <=> Glycolaldehyde + 6-(Hydroxymethyl)-7,8-dihydropterin (R03504, EC 4.1.2.25). Catalysed by 7,8-dihydroneopterin aldolase/epimerase/oxygenase: IV454_09715.
Step 8: 6-(Hydroxymethyl)-7,8-dihydropterin <=> 6-Hydroxymethyl-7,8-dihydropterin diphosphate. ATP + 6-(Hydroxymethyl)-7,8-dihydropterin <=> AMP + 6-Hydroxymethyl-7,8-dihydropterin diphosphate (R03503, EC 2.7.6.3). Catalysed by 2-amino-4-hydroxy-6-hydroxymethyldihydropteridine diphosphokinase: folK (IV454_04565).
Step 9: From the product of step 7: 6-(Hydroxymethyl)-7,8-dihydropterin <=> Dihydropteroate. 6-(Hydroxymethyl)-7,8-dihydropterin + 4-Aminobenzoate <=> Dihydropteroate + H2O (R03066, EC 2.5.1.15). Catalysed by dihydropteroate synthase: folP (IV454_20010).
Step 10: From the product of step 8: 6-Hydroxymethyl-7,8-dihydropterin diphosphate <=> Dihydropteroate. 6-Hydroxymethyl-7,8-dihydropterin diphosphate + 4-Aminobenzoate <=> Diphosphate + Dihydropteroate (R03067, EC 2.5.1.15). Catalysed by dihydropteroate synthase: folP.
Step 11: Dihydropteroate <=> Dihydrofolate. ATP + Dihydropteroate + L-Glutamate <=> ADP + Orthophosphate + Dihydrofolate (R02237, EC 6.3.2.12, 6.3.2.17). Catalysed by dihydrofolate synthase / folylpolyglutamate synthase: folC (IV454_32015).
Step 12: Dihydrofolate <=> Tetrahydrofolate. Tetrahydrofolate + NAD+ <=> Dihydrofolate + NADH + H+ (R00936, EC 1.5.1.3). Catalysed by dihydrofolate reductase: IV454_22670. Alternatively: Tetrahydrofolate + NADP+ <=> Dihydrofolate + NADPH + H+ (R00939, EC 1.5.1.3). Catalysed by dihydrofolate reductase: IV454_22670.

[Citrate cycle (TCA cycle, Krebs cycle) (module M00009, complete in this genome)]
Step 1: Acetyl-CoA + Oxaloacetate <=> Citrate. Citrate + CoA <=> Acetyl-CoA + H2O + Oxaloacetate (R00351, EC 2.3.3.1, 2.3.3.5). Catalysed by citrate synthase: IV454_31405; 2-methylcitrate synthase: prpC (IV454_17200).
Step 2: Citrate <=> Isocitrate. Citrate <=> cis-Aconitate + H2O (R01325, EC 4.2.1.3). Catalysed by aconitate hydratase A / 2-methylisocitrate dehydratase: acnA (IV454_31455). Then: Isocitrate <=> cis-Aconitate + H2O (R01900, EC 4.2.1.3). Catalysed by aconitate hydratase A / 2-methylisocitrate dehydratase: acnA. Alternatively: Citrate <=> Isocitrate (R01324, EC 4.2.1.3). Catalysed by aconitate hydratase A / 2-methylisocitrate dehydratase: acnA.
Step 3: Isocitrate <=> 2-Oxoglutarate. Isocitrate + NADP+ <=> Oxalosuccinate + NADPH + H+ (R01899, EC 1.1.1.42). Catalysed by isocitrate dehydrogenase: icd (IV454_17115). Then: Oxalosuccinate <=> 2-Oxoglutarate + CO2 (R00268, EC 1.1.1.42). Catalysed by isocitrate dehydrogenase: icd. Alternatively: Isocitrate + NADP+ <=> 2-Oxoglutarate + CO2 + NADPH + H+ (R00267, EC 1.1.1.42). Catalysed by isocitrate dehydrogenase: icd.
Step 4: 2-Oxoglutarate + Enzyme N6-(lipoyl)lysine => [Dihydrolipoyllysine-residue succinyltransferase] S-succinyldihydrolipoyllysine. 2-Oxoglutarate + Thiamin diphosphate <=> 3-Carboxy-1-hydroxypropyl-ThPP + CO2 (R00621, EC 1.2.4.2). Catalysed by 2-oxoglutarate dehydrogenase E1 component: IV454_31320. Then: 3-Carboxy-1-hydroxypropyl-ThPP + Enzyme N6-(lipoyl)lysine <=> [Dihydrolipoyllysine-residue succinyltransferase] S-succinyldihydrolipoyllysine + Thiamin diphosphate (R03316, EC 1.2.4.2). Catalysed by 2-oxoglutarate dehydrogenase E1 component: IV454_31320. Alternatively: 2-Oxoglutarate + Enzyme N6-(lipoyl)lysine <=> [Dihydrolipoyllysine-residue succinyltransferase] S-succinyldihydrolipoyllysine + CO2 (R01700, EC 1.2.4.2). Catalysed by 2-oxoglutarate dehydrogenase E1 component: IV454_31320.
Step 5: [Dihydrolipoyllysine-residue succinyltransferase] S-succinyldihydrolipoyllysine => Succinyl-CoA + Enzyme N6-(dihydrolipoyl)lysine. Succinyl-CoA + Enzyme N6-(dihydrolipoyl)lysine <=> CoA + [Dihydrolipoyllysine-residue succinyltransferase] S-succinyldihydrolipoyllysine (R02570, EC 2.3.1.61). Catalysed by 2-oxoglutarate dehydrogenase E2 component (dihydrolipoamide succinyltransferase): odhB (IV454_31315).
Step 6: Enzyme N6-(dihydrolipoyl)lysine <=> Enzyme N6-(lipoyl)lysine. Enzyme N6-(dihydrolipoyl)lysine + NAD+ <=> Enzyme N6-(lipoyl)lysine + NADH + H+ (R07618, EC 1.8.1.4). Catalysed by dihydrolipoyl dehydrogenase: lpdA (IV454_01625), IV454_06790, lpdA (IV454_31310).
Step 7: Succinyl-CoA <=> Succinate. ATP + Succinate + CoA <=> ADP + Orthophosphate + Succinyl-CoA (R00405, EC 6.2.1.5). Catalysed by succinyl-CoA synthetase alpha subunit: sucD (IV454_04445); succinyl-CoA synthetase beta subunit: sucC (IV454_04450).
Step 8: Succinate <=> Fumarate. Quinone + Succinate <=> Hydroquinone + Fumarate (R02164, EC 1.3.5.1). Catalysed by succinate dehydrogenase flavoprotein subunit: IV454_31420; succinate dehydrogenase iron-sulfur subunit: IV454_31415; succinate dehydrogenase cytochrome b subunit: sdhC (IV454_31430); succinate dehydrogenase membrane anchor subunit: sdhD (IV454_31425).
Step 9: Fumarate <=> (S)-Malate. (S)-Malate <=> Fumarate + H2O (R01082, EC 4.2.1.2). Catalysed by fumarate hydratase, class I: IV454_15185; fumarate hydratase, class II: fumC (IV454_16040).
Step 10: (S)-Malate <=> Oxaloacetate. (S)-Malate + NAD+ <=> Oxaloacetate + NADH + H+ (R00342, EC 1.1.1.37). Catalysed by malate dehydrogenase: IV454_31440.

[Valine/isoleucine biosynthesis, pyruvate => valine / 2-oxobutanoate => isoleucine (module M00019, complete in this genome)]
Step 1: Pyruvate <=> (S)-2-Acetolactate. (S)-2-Acetolactate + CO2 <=> 2 Pyruvate (R00226, EC 2.2.1.6). Catalysed by acetolactate synthase I/II/III large subunit: IV454_13920, IV454_30910; acetolactate synthase I/III small subunit: ilvN (IV454_30905).
Step 2: (S)-2-Acetolactate <=> 3-Hydroxy-3-methyl-2-oxobutanoic acid (R05071, EC 1.1.1.86). Catalysed by ketol-acid reductoisomerase: ilvC (IV454_30900).
Step 3: 3-Hydroxy-3-methyl-2-oxobutanoic acid => (R)-2,3-Dihydroxy-3-methylbutanoate. (R)-2,3-Dihydroxy-3-methylbutanoate + NADP+ <=> 3-Hydroxy-3-methyl-2-oxobutanoic acid + NADPH + H+ (R04440, EC 1.1.1.86). Catalysed by ketol-acid reductoisomerase: ilvC.
* Alternative to steps 2-3: (S)-2-Acetolactate => (R)-2,3-Dihydroxy-3-methylbutanoate. (R)-2,3-Dihydroxy-3-methylbutanoate + NADP+ <=> (S)-2-Acetolactate + NADPH + H+ (R04439, EC 1.1.1.86). Catalysed by ketol-acid reductoisomerase: ilvC.
Step 4: (R)-2,3-Dihydroxy-3-methylbutanoate <=> 3-Methyl-2-oxobutanoic acid. (R)-2,3-Dihydroxy-3-methylbutanoate <=> 3-Methyl-2-oxobutanoic acid + H2O (R04441, EC 4.2.1.9). Catalysed by dihydroxy-acid dehydratase: ilvD (IV454_01685).
Step 5: 3-Methyl-2-oxobutanoic acid <=> L-Valine. L-Valine + 2-Oxoglutarate <=> 3-Methyl-2-oxobutanoic acid + L-Glutamate (R01214, EC 2.6.1.42). Catalysed by branched-chain amino acid aminotransferase: IV454_29690.
Step 6: New starting compound: 2-Oxobutanoate <=> (S)-2-Aceto-2-hydroxybutanoate. Pyruvate + 2-Oxobutanoate <=> (S)-2-Aceto-2-hydroxybutanoate + CO2 (R08648, EC 2.2.1.6). Catalysed by acetolactate synthase I/II/III large subunit: IV454_13920, IV454_30910; acetolactate synthase I/III small subunit: ilvN.
Step 7: (S)-2-Aceto-2-hydroxybutanoate <=> (R)-3-Hydroxy-3-methyl-2-oxopentanoate (R05069, EC 1.1.1.86). Catalysed by ketol-acid reductoisomerase: ilvC.
Step 8: (R)-3-Hydroxy-3-methyl-2-oxopentanoate => (R)-2,3-Dihydroxy-3-methylpentanoate. (R)-2,3-Dihydroxy-3-methylpentanoate + NADP+ <=> (R)-3-Hydroxy-3-methyl-2-oxopentanoate + NADPH + H+ (R05068, EC 1.1.1.86). Catalysed by ketol-acid reductoisomerase: ilvC.
Step 9: (R)-2,3-Dihydroxy-3-methylpentanoate <=> (S)-3-Methyl-2-oxopentanoic acid. (R)-2,3-Dihydroxy-3-methylpentanoate <=> (S)-3-Methyl-2-oxopentanoic acid + H2O (R05070, EC 4.2.1.9). Catalysed by dihydroxy-acid dehydratase: ilvD.
Step 10: (S)-3-Methyl-2-oxopentanoic acid <=> L-Isoleucine. L-Isoleucine + 2-Oxoglutarate <=> (S)-3-Methyl-2-oxopentanoic acid + L-Glutamate (R02199, EC 2.6.1.42). Catalysed by branched-chain amino acid aminotransferase: IV454_29690.

[De novo purine biosynthesis, PRPP + glutamine => IMP (module M00048, complete in this genome)]
Step 1: 5-Phospho-alpha-D-ribose 1-diphosphate + L-Glutamine <=> 5-Phosphoribosylamine. 5-Phosphoribosylamine + Diphosphate + L-Glutamate <=> L-Glutamine + 5-Phospho-alpha-D-ribose 1-diphosphate + H2O (R01072, EC 2.4.2.14). Catalysed by amidophosphoribosyltransferase: purF (IV454_32000).
Step 2: 5-Phosphoribosylamine <=> 5'-Phosphoribosylglycinamide. ATP + 5-Phosphoribosylamine + Glycine <=> ADP + Orthophosphate + 5'-Phosphoribosylglycinamide (R04144, EC 6.3.4.13). Catalysed by phosphoribosylamine---glycine ligase: purD (IV454_02200).
Step 3: 5'-Phosphoribosylglycinamide <=> 5'-Phosphoribosyl-N-formylglycinamide. 10-Formyltetrahydrofolate + 5'-Phosphoribosylglycinamide <=> Tetrahydrofolate + 5'-Phosphoribosyl-N-formylglycinamide (R04325, EC 2.1.2.2). Catalysed by phosphoribosylglycinamide formyltransferase 1: IV454_01380.
Step 4: 5'-Phosphoribosyl-N-formylglycinamide <=> 2-(Formamido)-N1-(5'-phosphoribosyl)acetamidine. ATP + 5'-Phosphoribosyl-N-formylglycinamide + L-Glutamine + H2O <=> ADP + Orthophosphate + 2-(Formamido)-N1-(5'-phosphoribosyl)acetamidine + L-Glutamate (R04463, EC 6.3.5.3). Catalysed by phosphoribosylformylglycinamidine synthase: purL (IV454_24590).
Step 5: 2-(Formamido)-N1-(5'-phosphoribosyl)acetamidine <=> Aminoimidazole ribotide. ATP + 2-(Formamido)-N1-(5'-phosphoribosyl)acetamidine <=> ADP + Orthophosphate + Aminoimidazole ribotide (R04208, EC 6.3.3.1). Catalysed by phosphoribosylformylglycinamidine cyclo-ligase: purM (IV454_04545).
Step 6: Aminoimidazole ribotide <=> 5-Carboxyamino-1-(5-phospho-D-ribosyl)imidazole. ATP + Aminoimidazole ribotide + HCO3- <=> ADP + Orthophosphate + 5-Carboxyamino-1-(5-phospho-D-ribosyl)imidazole (R07404, EC 6.3.4.18). Catalysed by 5-(carboxyamino)imidazole ribonucleotide synthase: IV454_04290.
Step 7: 5-Carboxyamino-1-(5-phospho-D-ribosyl)imidazole <=> 1-(5-Phospho-D-ribosyl)-5-amino-4-imidazolecarboxylate (R07405, EC 5.4.99.18). Catalysed by 5-(carboxyamino)imidazole ribonucleotide mutase: purE (IV454_04295).
Step 8: 1-(5-Phospho-D-ribosyl)-5-amino-4-imidazolecarboxylate <=> 1-(5'-Phosphoribosyl)-5-amino-4-(N-succinocarboxamide)-imidazole. ATP + 1-(5-Phospho-D-ribosyl)-5-amino-4-imidazolecarboxylate + L-Aspartate <=> ADP + Orthophosphate + 1-(5'-Phosphoribosyl)-5-amino-4-(N-succinocarboxamide)-imidazole (R04591, EC 6.3.2.6). Catalysed by phosphoribosylaminoimidazole-succinocarboxamide synthase: IV454_04300.
Step 9: 1-(5'-Phosphoribosyl)-5-amino-4-(N-succinocarboxamide)-imidazole <=> 1-(5'-Phosphoribosyl)-5-amino-4-imidazolecarboxamide. 1-(5'-Phosphoribosyl)-5-amino-4-(N-succinocarboxamide)-imidazole <=> Fumarate + 1-(5'-Phosphoribosyl)-5-amino-4-imidazolecarboxamide (R04559, EC 4.3.2.2). Catalysed by adenylosuccinate lyase: purB (IV454_05510).
Step 10: 1-(5'-Phosphoribosyl)-5-amino-4-imidazolecarboxamide <=> 1-(5'-Phosphoribosyl)-5-formamido-4-imidazolecarboxamide. 10-Formyltetrahydrofolate + 1-(5'-Phosphoribosyl)-5-amino-4-imidazolecarboxamide <=> Tetrahydrofolate + 1-(5'-Phosphoribosyl)-5-formamido-4-imidazolecarboxamide (R04560, EC 2.1.2.3). Catalysed by phosphoribosylaminoimidazolecarboxamide formyltransferase / IMP cyclohydrolase: purH (IV454_13205).
Step 11: 1-(5'-Phosphoribosyl)-5-formamido-4-imidazolecarboxamide <=> IMP. IMP + H2O <=> 1-(5'-Phosphoribosyl)-5-formamido-4-imidazolecarboxamide (R01127, EC 3.5.4.10). Catalysed by phosphoribosylaminoimidazolecarboxamide formyltransferase / IMP cyclohydrolase: purH.

[Heme biosynthesis, plants and bacteria, glutamate => heme (module M00121, complete in this genome)]
Step 1: L-Glutamate <=> L-Glutamyl-tRNA(Glu). tRNA(Glu) + L-Glutamate + ATP <=> L-Glutamyl-tRNA(Glu) + Diphosphate + AMP (R05578, EC 6.1.1.17). Catalysed by glutamyl-tRNA synthetase: IV454_18150.
Step 2: L-Glutamyl-tRNA(Glu) <=> (S)-4-Amino-5-oxopentanoate. L-Glutamyl-tRNA(Glu) + NADPH + H+ <=> (S)-4-Amino-5-oxopentanoate + tRNA(Glu) + NADP+ (R04109, EC 1.2.1.70). Catalysed by glutamyl-tRNA reductase: IV454_08570.
Step 3: (S)-4-Amino-5-oxopentanoate <=> 5-Aminolevulinate. 5-Aminolevulinate <=> (S)-4-Amino-5-oxopentanoate (R02272, EC 5.4.3.8). Catalysed by glutamate-1-semialdehyde 2,1-aminomutase: hemL (IV454_03135).
Step 4: 5-Aminolevulinate <=> Porphobilinogen. 2 5-Aminolevulinate <=> Porphobilinogen + 2 H2O (R00036, EC 4.2.1.24). Catalysed by porphobilinogen synthase: hemB (IV454_10565).
Step 5: Porphobilinogen <=> Hydroxymethylbilane. 4 Porphobilinogen + H2O <=> Hydroxymethylbilane + 4 Ammonia (R00084, EC 2.5.1.61). Catalysed by hydroxymethylbilane synthase: hemC (IV454_28925).
Step 6: Hydroxymethylbilane <=> Uroporphyrinogen III. Hydroxymethylbilane <=> Uroporphyrinogen III + H2O (R03165, EC 4.2.1.75). Catalysed by uroporphyrinogen-III synthase: IV454_28920.
Step 7: Uroporphyrinogen III <=> Coproporphyrinogen III. Uroporphyrinogen III <=> Coproporphyrinogen III + 4 CO2 (R03197, EC 4.1.1.37). Catalysed by uroporphyrinogen decarboxylase: IV454_06805.
Step 8: Coproporphyrinogen III <=> Protoporphyrinogen IX. Coproporphyrinogen III + Oxygen <=> Protoporphyrinogen IX + 2 CO2 + 2 H2O (R03220, EC 1.3.3.3). Catalysed by coproporphyrinogen III oxidase: hemF (IV454_02205). Alternatively: Coproporphyrinogen III + 2 S-Adenosyl-L-methionine <=> Protoporphyrinogen IX + 2 CO2 + 2 L-Methionine + 2 5'-Deoxyadenosine (R06895, EC 1.3.98.3). Catalysed by oxygen-independent coproporphyrinogen III oxidase: hemN (IV454_21195).
Step 9: Protoporphyrinogen IX <=> Protoporphyrin. Protoporphyrinogen IX + 3 Acceptor <=> Protoporphyrin + 3 Reduced acceptor (R12605, EC 1.3.99.-). Catalysed by protoporphyrinogen IX oxidase: IV454_05200.
Step 10: Protoporphyrin <=> Heme. Protoporphyrin + Fe2+ <=> Heme + 2 H+ (R00310, EC 4.98.1.1). Catalysed by protoporphyrin/coproporphyrin ferrochelatase: IV454_04690.

[Histidine biosynthesis, PRPP => histidine (module M00026, complete in this genome)]
Step 1: 5-Phospho-alpha-D-ribose 1-diphosphate <=> 1-(5-Phospho-D-ribosyl)-ATP. 1-(5-Phospho-D-ribosyl)-ATP + Diphosphate <=> ATP + 5-Phospho-alpha-D-ribose 1-diphosphate (R01071, EC 2.4.2.17). Catalysed by ATP phosphoribosyltransferase: IV454_06935; ATP phosphoribosyltransferase regulatory subunit: IV454_31155.
Step 2: 1-(5-Phospho-D-ribosyl)-ATP <=> Phosphoribosyl-AMP. 1-(5-Phospho-D-ribosyl)-ATP + H2O <=> Phosphoribosyl-AMP + Diphosphate (R04035, EC 3.6.1.31). Catalysed by phosphoribosyl-ATP pyrophosphohydrolase: IV454_06890.
Step 3: Phosphoribosyl-AMP <=> 5-(5-Phospho-D-ribosylaminoformimino)-1-(5-phosphoribosyl)-imidazole-4-carboxamide. Phosphoribosyl-AMP + H2O <=> 5-(5-Phospho-D-ribosylaminoformimino)-1-(5-phosphoribosyl)-imidazole-4-carboxamide (R04037, EC 3.5.4.19). Catalysed by phosphoribosyl-AMP cyclohydrolase: hisI (IV454_06895).
Step 4: 5-(5-Phospho-D-ribosylaminoformimino)-1-(5-phosphoribosyl)-imidazole-4-carboxamide <=> N-(5'-Phospho-D-1'-ribulosylformimino)-5-amino-1-(5''-phospho-D-ribosyl)-4-imidazolecarboxamide (R04640, EC 5.3.1.16). Catalysed by phosphoribosylformimino-5-aminoimidazole carboxamide ribotide isomerase: hisA (IV454_06905).
Step 5: N-(5'-Phospho-D-1'-ribulosylformimino)-5-amino-1-(5''-phospho-D-ribosyl)-4-imidazolecarboxamide <=> D-erythro-1-(Imidazol-4-yl)glycerol 3-phosphate. N-(5'-Phospho-D-1'-ribulosylformimino)-5-amino-1-(5''-phospho-D-ribosyl)-4-imidazolecarboxamide + L-Glutamine <=> D-erythro-1-(Imidazol-4-yl)glycerol 3-phosphate + 1-(5'-Phosphoribosyl)-5-amino-4-imidazolecarboxamide + L-Glutamate (R04558, EC 4.3.2.10). Catalysed by imidazole glycerol-phosphate synthase subunit HisF: hisF (IV454_06900); imidazole glycerol-phosphate synthase subunit HisH: hisH (IV454_06910).
Step 6: D-erythro-1-(Imidazol-4-yl)glycerol 3-phosphate <=> 3-(Imidazol-4-yl)-2-oxopropyl phosphate. D-erythro-1-(Imidazol-4-yl)glycerol 3-phosphate <=> 3-(Imidazol-4-yl)-2-oxopropyl phosphate + H2O (R03457, EC 4.2.1.19). Catalysed by imidazoleglycerol-phosphate dehydratase: hisB (IV454_06915).
Step 7: 3-(Imidazol-4-yl)-2-oxopropyl phosphate <=> L-Histidinol phosphate. L-Histidinol phosphate + 2-Oxoglutarate <=> 3-(Imidazol-4-yl)-2-oxopropyl phosphate + L-Glutamate (R03243, EC 2.6.1.9). Catalysed by histidinol-phosphate aminotransferase: IV454_06920, IV454_16515.
Step 8: L-Histidinol phosphate <=> L-Histidinol. L-Histidinol phosphate + H2O <=> L-Histidinol + Orthophosphate (R03013, EC 3.1.3.15). Catalysed by histidinol-phosphatase: IV454_04555.
Step 9: L-Histidinol <=> L-Histidinal. L-Histidinol + NAD+ <=> L-Histidinal + NADH + H+ (R03012, EC 1.1.1.23). Catalysed by histidinol dehydrogenase: hisD (IV454_06930).
Step 10: L-Histidinal <=> L-Histidine. L-Histidinal + H2O + NAD+ <=> L-Histidine + NADH + H+ (R01163, EC 1.1.1.23). Catalysed by histidinol dehydrogenase: hisD.

[Glycolysis (Embden-Meyerhof pathway), glucose => pyruvate (module M00001, complete in this genome)]
Step 1: alpha-D-Glucose <=> alpha-D-Glucose 6-phosphate. ATP + alpha-D-Glucose <=> ADP + alpha-D-Glucose 6-phosphate (R01786, EC 2.7.1.2). Catalysed by glucokinase: IV454_01770, IV454_01820, IV454_13670, IV454_14825.
Step 2: alpha-D-Glucose 6-phosphate <=> D-Fructose 6-phosphate (R13199, EC 5.3.1.9). Catalysed by glucose-6-phosphate isomerase: pgi (IV454_15480).
Step 3: D-Fructose 6-phosphate <=> D-Fructose 1,6-bisphosphate. ATP + D-Fructose 6-phosphate <=> ADP + D-Fructose 1,6-bisphosphate (R00756, EC 2.7.1.11). Catalysed by ATP-dependent phosphofructokinase / diphosphate-dependent phosphofructokinase: IV454_04520.
Step 4: D-Fructose 1,6-bisphosphate <=> Glycerone phosphate + D-Glyceraldehyde 3-phosphate (R01068, EC 4.1.2.13). Catalysed by fructose-bisphosphate aldolase, class II: IV454_04310; fructose-bisphosphate aldolase / 2-amino-3,7-dideoxy-D-threo-hept-6-ulosonate synthase: IV454_17575.
Step 5: Glycerone phosphate <=> D-Glyceraldehyde 3-phosphate. D-Glyceraldehyde 3-phosphate <=> Glycerone phosphate (R01015, EC 5.3.1.1). Catalysed by triosephosphate isomerase (TIM): IV454_30695.
Step 6: D-Glyceraldehyde 3-phosphate <=> 3-Phospho-D-glyceroyl phosphate. D-Glyceraldehyde 3-phosphate + Orthophosphate + NAD+ <=> 3-Phospho-D-glyceroyl phosphate + NADH + H+ (R01061, EC 1.2.1.12). Catalysed by glyceraldehyde 3-phosphate dehydrogenase (phosphorylating): gap (IV454_14730).
Step 7: 3-Phospho-D-glyceroyl phosphate <=> 3-Phospho-D-glycerate. ATP + 3-Phospho-D-glycerate <=> ADP + 3-Phospho-D-glyceroyl phosphate (R01512, EC 2.7.2.3). Catalysed by phosphoglycerate kinase: IV454_04320.
Step 8: 3-Phospho-D-glycerate <=> 2-Phospho-D-glycerate. 2-Phospho-D-glycerate <=> 3-Phospho-D-glycerate (R01518, EC 5.4.2.11). Catalysed by 2,3-bisphosphoglycerate-dependent phosphoglycerate mutase: gpmA (IV454_09415); 2,3-bisphosphoglycerate-dependent phosphoglycerate mutase: IV454_13190.
Step 9: 2-Phospho-D-glycerate <=> Phosphoenolpyruvate. 2-Phospho-D-glycerate <=> Phosphoenolpyruvate + H2O (R00658, EC 4.2.1.11). Catalysed by enolase 1/2/3: eno (IV454_00250).
Step 10: Phosphoenolpyruvate <=> Pyruvate. ATP + Pyruvate <=> ADP + Phosphoenolpyruvate (R00200, EC 2.7.1.40). Catalysed by pyruvate kinase: pyk (IV454_04315).

[Lysine biosynthesis, succinyl-DAP pathway, aspartate => lysine (module M00016, complete in this genome)]
Step 1: L-Aspartate <=> 4-Phospho-L-aspartate. ATP + L-Aspartate <=> ADP + 4-Phospho-L-aspartate (R00480, EC 2.7.2.4). Catalysed by aspartate kinase: IV454_20770.
Step 2: 4-Phospho-L-aspartate <=> L-Aspartate 4-semialdehyde. L-Aspartate 4-semialdehyde + Orthophosphate + NADP+ <=> 4-Phospho-L-aspartate + NADPH + H+ (R02291, EC 1.2.1.11). Catalysed by aspartate-semialdehyde dehydrogenase: asd (IV454_32060).
Step 3: L-Aspartate 4-semialdehyde <=> (2S,4S)-4-Hydroxy-2,3,4,5-tetrahydrodipicolinate. L-Aspartate 4-semialdehyde + Pyruvate <=> (2S,4S)-4-Hydroxy-2,3,4,5-tetrahydrodipicolinate + H2O (R10147, EC 4.3.3.7). Catalysed by 4-hydroxy-tetrahydrodipicolinate synthase: IV454_00100, IV454_32470.
Step 4: (2S,4S)-4-Hydroxy-2,3,4,5-tetrahydrodipicolinate <=> 2,3,4,5-Tetrahydrodipicolinate. 2,3,4,5-Tetrahydrodipicolinate + NAD+ + H2O <=> (2S,4S)-4-Hydroxy-2,3,4,5-tetrahydrodipicolinate + NADH + H+ (R04198, EC 1.17.1.8). Catalysed by 4-hydroxy-tetrahydrodipicolinate reductase: dapB (IV454_05275). Alternatively: 2,3,4,5-Tetrahydrodipicolinate + NADP+ + H2O <=> (2S,4S)-4-Hydroxy-2,3,4,5-tetrahydrodipicolinate + NADPH + H+ (R04199, EC 1.17.1.8). Catalysed by 4-hydroxy-tetrahydrodipicolinate reductase: dapB.
Step 5: 2,3,4,5-Tetrahydrodipicolinate <=> N-Succinyl-2-L-amino-6-oxoheptanedioate. Succinyl-CoA + 2,3,4,5-Tetrahydrodipicolinate + H2O <=> CoA + N-Succinyl-2-L-amino-6-oxoheptanedioate (R04365, EC 2.3.1.117). Catalysed by 2,3,4,5-tetrahydropyridine-2,6-dicarboxylate N-succinyltransferase: dapD (IV454_30225).
Step 6: N-Succinyl-2-L-amino-6-oxoheptanedioate <=> N-Succinyl-LL-2,6-diaminoheptanedioate. N-Succinyl-LL-2,6-diaminoheptanedioate + 2-Oxoglutarate <=> N-Succinyl-2-L-amino-6-oxoheptanedioate + L-Glutamate (R04475, EC 2.6.1.17). Catalysed by N-succinyldiaminopimelate aminotransferase: IV454_30220.
Step 7: N-Succinyl-LL-2,6-diaminoheptanedioate <=> LL-2,6-Diaminoheptanedioate. N-Succinyl-LL-2,6-diaminoheptanedioate + H2O <=> Succinate + LL-2,6-Diaminoheptanedioate (R02734, EC 3.5.1.18). Catalysed by succinyl-diaminopimelate desuccinylase: dapE (IV454_30240).
Step 8: LL-2,6-Diaminoheptanedioate <=> meso-2,6-Diaminoheptanedioate (R02735, EC 5.1.1.7). Catalysed by diaminopimelate epimerase: dapF (IV454_09575).
Step 9: meso-2,6-Diaminoheptanedioate <=> L-Lysine. meso-2,6-Diaminoheptanedioate <=> L-Lysine + CO2 (R00451, EC 4.1.1.20). Catalysed by diaminopimelate decarboxylase: lysA (IV454_10610).

[Cobalamin biosynthesis, cobyrinate a,c-diamide => cobalamin (module M00122, complete in this genome)]
Step 1: Cob(II)yrinate a,c diamide <=> Adenosyl cobyrinate a,c diamide. 2 ATP + 2 Cob(II)yrinate a,c diamide + [Reduced NADPH---hemoprotein reductase] <=> 2 Triphosphate + 2 Adenosyl cobyrinate a,c diamide + [Oxidized NADPH---hemoprotein reductase] (R12184, EC 2.5.1.17). Catalysed by cob(I)alamin adenosyltransferase: IV454_13535; cob(I)alamin adenosyltransferase: cobO (IV454_12490).
Step 2: Adenosyl cobyrinate a,c diamide <=> Adenosyl cobyrinate hexaamide. Adenosyl cobyrinate a,c diamide + 4 L-Glutamine + 4 ATP + 4 H2O <=> Adenosyl cobyrinate hexaamide + 4 L-Glutamate + 4 Orthophosphate + 4 ADP (R05225, EC 6.3.5.10). Catalysed by adenosylcobyric acid synthase: IV454_12460.
Step 3: Adenosyl cobyrinate hexaamide <=> Adenosyl cobinamide. ATP + Adenosyl cobyrinate hexaamide + (R)-1-Aminopropan-2-ol <=> ADP + Orthophosphate + Adenosyl cobinamide (R07302, EC 6.3.1.10). Catalysed by cobalamin biosynthesis protein CobC: IV454_12470; adenosylcobinamide-phosphate synthase: IV454_12475, IV454_15860.
Step 4: Adenosyl cobinamide <=> Adenosyl cobinamide phosphate. Adenosyl cobinamide + ATP <=> Adenosyl cobinamide phosphate + ADP (R05221, EC 2.7.1.156). Catalysed by adenosylcobinamide kinase / adenosylcobinamide-phosphate guanylyltransferase: cobU (IV454_12480). Alternatively: Adenosyl cobinamide + GTP <=> Adenosyl cobinamide phosphate + GDP (R06558, EC 2.7.1.156). Catalysed by adenosylcobinamide kinase / adenosylcobinamide-phosphate guanylyltransferase: cobU.
* Alternative to steps 3-4: Adenosyl cobyrinate hexaamide <=> Adenosyl cobinamide phosphate. Adenosyl cobyrinate hexaamide + D-1-Aminopropan-2-ol O-phosphate + ATP <=> Adenosyl cobinamide phosphate + ADP + Orthophosphate (R06529, EC 6.3.1.10). Catalysed by cobalamin biosynthesis protein CobC: IV454_12470; adenosylcobinamide-phosphate synthase: IV454_12475, IV454_15860.
Step 5: Adenosyl cobinamide phosphate <=> Adenosine-GDP-cobinamide. Adenosyl cobinamide phosphate + GTP <=> Adenosine-GDP-cobinamide + Diphosphate (R05222, EC 2.7.7.62). Catalysed by adenosylcobinamide kinase / adenosylcobinamide-phosphate guanylyltransferase: cobU.
Step 6: New starting compound: Dimethylbenzimidazole <=> N1-(5-Phospho-alpha-D-ribosyl)-5,6-dimethylbenzimidazole. Nicotinate D-ribonucleotide + Dimethylbenzimidazole <=> Nicotinate + N1-(5-Phospho-alpha-D-ribosyl)-5,6-dimethylbenzimidazole + H+ (R04148, EC 2.4.2.21). Catalysed by nicotinate-nucleotide--dimethylbenzimidazole phosphoribosyltransferase: cobT (IV454_12520).
Step 7: N1-(5-Phospho-alpha-D-ribosyl)-5,6-dimethylbenzimidazole <=> alpha-Ribazole. N1-(5-Phospho-alpha-D-ribosyl)-5,6-dimethylbenzimidazole + H2O <=> alpha-Ribazole + Orthophosphate (R04594, EC 3.1.3.73). Catalysed by alpha-ribazole phosphatase: IV454_12510.
Step 8: Adenosine-GDP-cobinamide + alpha-Ribazole <=> Cobamide coenzyme. Cobamide coenzyme + GMP <=> Adenosine-GDP-cobinamide + alpha-Ribazole (R05223, EC 2.7.8.26). Catalysed by adenosylcobinamide-GDP ribazoletransferase: IV454_12515.

[Riboflavin biosynthesis, plants and bacteria, GTP => riboflavin/FMN/FAD (module M00125, complete in this genome)]
Step 1: GTP <=> 2,5-Diamino-6-(5-phospho-D-ribosylamino)pyrimidin-4(3H)-one. GTP + 4 H2O <=> Formate + 2,5-Diamino-6-(5-phospho-D-ribosylamino)pyrimidin-4(3H)-one + 2 Orthophosphate (R00425, EC 3.5.4.25). Catalysed by GTP cyclohydrolase II: ribA (IV454_30485); 3,4-dihydroxy 2-butanone 4-phosphate synthase / GTP cyclohydrolase II: ribB (IV454_30050).
Step 2: 2,5-Diamino-6-(5-phospho-D-ribosylamino)pyrimidin-4(3H)-one <=> 5-Amino-6-(5'-phosphoribosylamino)uracil. 2,5-Diamino-6-(5-phospho-D-ribosylamino)pyrimidin-4(3H)-one + H2O <=> 5-Amino-6-(5'-phosphoribosylamino)uracil + Ammonia (R03459, EC 3.5.4.26). Catalysed by diaminohydroxyphosphoribosylaminopyrimidine deaminase / 5-amino-6-(5-phosphoribosylamino)uracil reductase: ribD (IV454_30080).
Step 3: 5-Amino-6-(5'-phosphoribosylamino)uracil <=> 5-Amino-6-(5'-phospho-D-ribitylamino)uracil. 5-Amino-6-(5'-phospho-D-ribitylamino)uracil + NADP+ <=> 5-Amino-6-(5'-phosphoribosylamino)uracil + NADPH + H+ (R03458, EC 1.1.1.193). Catalysed by diaminohydroxyphosphoribosylaminopyrimidine deaminase / 5-amino-6-(5-phosphoribosylamino)uracil reductase: ribD.
Step 4: 5-Amino-6-(5'-phospho-D-ribitylamino)uracil <=> 5-Amino-6-(1-D-ribitylamino)uracil. 5-Amino-6-(5'-phospho-D-ribitylamino)uracil + H2O <=> 5-Amino-6-(1-D-ribitylamino)uracil + Orthophosphate (R07280, EC 3.1.3.104). Catalysed by FMN hydrolase / 5-amino-6-(5-phospho-D-ribitylamino)uracil phosphatase: IV454_05295.
